EC_HMR_wBiomass (SysBioChalmers/EnzymeConstrained_humanModels): Transport (part 6 of 102)
Organism: Homo sapiens
22879 reactions.
The model file names no subsystems; reactions are grouped by the subsystem or pathway that their identifiers have in BiGG, VMH, KEGG or MetaCyc, so a group may be only a fragment of its pathway.

1187. (No1) (HMR_4014No1)
   pmet_HMR_4014 [cytosol] + 4.14594e-05 prot_P27815 [peroxisome] → AMP [cytosol]

1188. (No2) (HMR_4014No2)
   pmet_HMR_4014 [cytosol] + 4.14594e-05 prot_O60658 [peroxisome] → AMP [cytosol]

1189. (No3) (HMR_4014No3)
   pmet_HMR_4014 [cytosol] + 6.31313e-08 prot_P51160 [peroxisome] → AMP [cytosol]

1190. (No4) (HMR_4014No4)
   pmet_HMR_4014 [cytosol] + 4.14594e-05 prot_Q08493 [peroxisome] → AMP [cytosol]

1191. (No5) (HMR_4014No5)
   pmet_HMR_4014 [cytosol] + 6.31313e-08 prot_Q9Y233 [peroxisome] → AMP [cytosol]

1192. (No6) (HMR_4014No6)
   pmet_HMR_4014 [cytosol] + 4.14594e-05 prot_O95263 [peroxisome] → AMP [cytosol]

1193. (No7) (HMR_4014No7)
   pmet_HMR_4014 [cytosol] + 4.14594e-05 prot_Q08499 [peroxisome] → AMP [cytosol]

1194. (No8) (HMR_4014No8)
   pmet_HMR_4014 [cytosol] + 4.89908e-07 prot_P54750 [peroxisome] → AMP [cytosol]

1195. (No9) (HMR_4014No9)
   pmet_HMR_4014 [cytosol] + 4.89908e-07 prot_Q01064 [peroxisome] → AMP [cytosol]

1196. (No10) (HMR_4014No10)
   pmet_HMR_4014 [cytosol] + 4.14594e-05 prot_Q9HCR9 [peroxisome] → AMP [cytosol]

1197. (No11) (HMR_4014No11)
   pmet_HMR_4014 [cytosol] + 6.31313e-08 prot_P16499 [peroxisome] → AMP [cytosol]

1198. (No12) (HMR_4014No12)
   pmet_HMR_4014 [cytosol] + 6.31313e-08 prot_P35913 [peroxisome] → AMP [cytosol]

1199. (No13) (HMR_4014No13)
   pmet_HMR_4014 [cytosol] + 4.14594e-05 prot_O95998 [peroxisome] → AMP [cytosol]

1200. (No14) (HMR_4014No14)
   pmet_HMR_4014 [cytosol] + 6.31313e-08 prot_O76074 [peroxisome] → AMP [cytosol]

1201. (No15) (HMR_4014No15)
   pmet_HMR_4014 [cytosol] + 6.31313e-08 prot_Q13956 [peroxisome] → AMP [cytosol]

1202. (No16) (HMR_4014No16)
   pmet_HMR_4014 [cytosol] + 4.89908e-07 prot_Q13370 [peroxisome] → AMP [cytosol]

1203. (No17) (HMR_4014No17)
   pmet_HMR_4014 [cytosol] + 4.89908e-07 prot_Q14123 [peroxisome] → AMP [cytosol]

1204. (No18) (HMR_4014No18)
   pmet_HMR_4014 [cytosol] + 4.14594e-05 prot_O43924 [peroxisome] → AMP [cytosol]

1205. (No19) (HMR_4014No19)
   pmet_HMR_4014 [cytosol] + 6.31313e-08 prot_O76083 [peroxisome] → AMP [cytosol]

1206. (No20) (HMR_4014No20)
   pmet_HMR_4014 [cytosol] + 4.14594e-05 prot_Q9NP56 [peroxisome] → AMP [cytosol]

1207. (No21) (HMR_4014No21)
   pmet_HMR_4014 [cytosol] + 4.89908e-07 prot_Q14432 [peroxisome] → AMP [cytosol]

1208. (No22) (HMR_4014No22)
   pmet_HMR_4014 [cytosol] + 4.14594e-05 prot_Q07343 [peroxisome] → AMP [cytosol]

1209. (No23) (HMR_4014No23)
   pmet_HMR_4014 [cytosol] + 6.31313e-08 prot_P18545 [peroxisome] → AMP [cytosol]

1210. (No24) (HMR_4014No24)
   pmet_HMR_4014 [cytosol] + 4.89908e-07 prot_O00408 [peroxisome] → AMP [cytosol]

1211. (No25) (HMR_4014No25)
   pmet_HMR_4014 [cytosol] + 4.14594e-05 prot_Q13946 [peroxisome] → AMP [cytosol]

1212. (No1) (HMR_4020No1)
   ADP [cytosol] + GDP [cytosol] + 2.13675e-06 prot_Q16774 [peroxisome] → ATP [cytosol] + GMP [cytosol]

1213. (No1) (HMR_4022No1)
   9.67867e-06 prot_Q02153 [peroxisome] + pmet_HMR_4022 [cytosol] → cGMP [cytosol] + PPi [cytosol]

1214. (No2) (HMR_4022No2)
   9.67867e-06 prot_P25092 [peroxisome] + pmet_HMR_4022 [cytosol] → cGMP [cytosol] + PPi [cytosol]

1215. (No3) (HMR_4022No3)
   0.0201532 prot_Q08462 [peroxisome] + pmet_HMR_4022 [cytosol] → cGMP [cytosol] + PPi [cytosol]

1216. (No4) (HMR_4022No4)
   9.67867e-06 prot_P51841 [peroxisome] + pmet_HMR_4022 [cytosol] → cGMP [cytosol] + PPi [cytosol]

1217. (No5) (HMR_4022No5)
   0.0201532 prot_P51828 [peroxisome] + pmet_HMR_4022 [cytosol] → cGMP [cytosol] + PPi [cytosol]

1218. (No6) (HMR_4022No6)
   0.0201532 prot_Q8NFM4 [peroxisome] + pmet_HMR_4022 [cytosol] → cGMP [cytosol] + PPi [cytosol]

1219. (No7) (HMR_4022No7)
   9.67867e-06 prot_Q02846 [peroxisome] + pmet_HMR_4022 [cytosol] → cGMP [cytosol] + PPi [cytosol]

1220. (No8) (HMR_4022No8)
   0.0201532 prot_O60266 [peroxisome] + pmet_HMR_4022 [cytosol] → cGMP [cytosol] + PPi [cytosol]

1221. (No9) (HMR_4022No9)
   0.0201532 prot_Q96PN6 [peroxisome] + pmet_HMR_4022 [cytosol] → cGMP [cytosol] + PPi [cytosol]

1222. (No10) (HMR_4022No10)
   9.67867e-06 prot_P33402 [peroxisome] + pmet_HMR_4022 [cytosol] → cGMP [cytosol] + PPi [cytosol]

1223. (No11) (HMR_4022No11)
   0.0201532 prot_P40145 [peroxisome] + pmet_HMR_4022 [cytosol] → cGMP [cytosol] + PPi [cytosol]

1224. (No12) (HMR_4022No12)
   9.67867e-06 prot_P20594 [peroxisome] + pmet_HMR_4022 [cytosol] → cGMP [cytosol] + PPi [cytosol]

1225. (No13) (HMR_4022No13)
   0.0201532 prot_O60503 [peroxisome] + pmet_HMR_4022 [cytosol] → cGMP [cytosol] + PPi [cytosol]

1226. (No14) (HMR_4022No14)
   9.67867e-06 prot_Q02108 [peroxisome] + pmet_HMR_4022 [cytosol] → cGMP [cytosol] + PPi [cytosol]

1227. (No15) (HMR_4022No15)
   0.0201532 prot_Q08828 [peroxisome] + pmet_HMR_4022 [cytosol] → cGMP [cytosol] + PPi [cytosol]

1228. (No16) (HMR_4022No16)
   9.67867e-06 prot_P16066 [peroxisome] + pmet_HMR_4022 [cytosol] → cGMP [cytosol] + PPi [cytosol]

1229. (No17) (HMR_4022No17)
   0.0201532 prot_O95622 [peroxisome] + pmet_HMR_4022 [cytosol] → cGMP [cytosol] + PPi [cytosol]

1230. (No18) (HMR_4022No18)
   0.0201532 prot_O43306 [peroxisome] + pmet_HMR_4022 [cytosol] → cGMP [cytosol] + PPi [cytosol]

1231. (No1) (HMR_4040No1)
   pmet_HMR_4040 [cytosol] + 0.000231481 prot_P20839 [peroxisome] → H+ [cytosol] + NADH [cytosol] + xanthosine-5-phosphate [cytosol]

1232. (No1) (HMR_4453No1)
   ATP [cytosol] + NH3 [cytosol] + xanthosine-5-phosphate [cytosol] + 0.000297725 prot_P49915 [peroxisome] → AMP [cytosol] + GMP [cytosol] + PPi [cytosol]

1233. (No2) (HMR_4040No2)
   pmet_HMR_4040 [cytosol] + 0.000231481 prot_P12268 [peroxisome] → H+ [cytosol] + NADH [cytosol] + xanthosine-5-phosphate [cytosol]

1234. (No1) (HMR_4042No1)
   pmet_HMR_4042 [cytosol] + 5.05051e-05 prot_P30520 [peroxisome] → adenylosuccinate [cytosol] + GDP [cytosol] + Pi [cytosol]

1235. (No2) (HMR_4042No2)
   pmet_HMR_4042 [cytosol] + 5.05051e-05 prot_Q8N142 [peroxisome] → adenylosuccinate [cytosol] + GDP [cytosol] + Pi [cytosol]

1236. (No1) (HMR_4048No1)
   0.000233427 prot_P27815 [peroxisome] + pmet_HMR_4048 [cytosol] → GMP [cytosol]

1237. (No2) (HMR_4048No2)
   0.000233427 prot_O60658 [peroxisome] + pmet_HMR_4048 [cytosol] → GMP [cytosol]

1238. (No3) (HMR_4048No3)
   0.000126263 prot_P51160 [peroxisome] + pmet_HMR_4048 [cytosol] → GMP [cytosol]

1239. (No4) (HMR_4048No4)
   0.000233427 prot_Q08493 [peroxisome] + pmet_HMR_4048 [cytosol] → GMP [cytosol]

1240. (No5) (HMR_4048No5)
   0.000126263 prot_Q9Y233 [peroxisome] + pmet_HMR_4048 [cytosol] → GMP [cytosol]

1241. (No6) (HMR_4048No6)
   0.000233427 prot_O95263 [peroxisome] + pmet_HMR_4048 [cytosol] → GMP [cytosol]

1242. (No7) (HMR_4048No7)
   0.000233427 prot_Q08499 [peroxisome] + pmet_HMR_4048 [cytosol] → GMP [cytosol]

1243. (No8) (HMR_4048No8)
   4.16458e-07 prot_P54750 [peroxisome] + pmet_HMR_4048 [cytosol] → GMP [cytosol]

1244. (No9) (HMR_4048No9)
   4.16458e-07 prot_Q01064 [peroxisome] + pmet_HMR_4048 [cytosol] → GMP [cytosol]

1245. (No10) (HMR_4048No10)
   0.000233427 prot_Q9HCR9 [peroxisome] + pmet_HMR_4048 [cytosol] → GMP [cytosol]

1246. (No11) (HMR_4048No11)
   0.000126263 prot_P16499 [peroxisome] + pmet_HMR_4048 [cytosol] → GMP [cytosol]

1247. (No12) (HMR_4048No12)
   0.000126263 prot_P35913 [peroxisome] + pmet_HMR_4048 [cytosol] → GMP [cytosol]

1248. (No13) (HMR_4048No13)
   0.000126263 prot_O95998 [peroxisome] + pmet_HMR_4048 [cytosol] → GMP [cytosol]

1249. (No14) (HMR_4048No14)
   0.000126263 prot_O76074 [peroxisome] + pmet_HMR_4048 [cytosol] → GMP [cytosol]

1250. (No15) (HMR_4048No15)
   0.000126263 prot_Q13956 [peroxisome] + pmet_HMR_4048 [cytosol] → GMP [cytosol]

1251. (No16) (HMR_4048No16)
   4.16458e-07 prot_Q13370 [peroxisome] + pmet_HMR_4048 [cytosol] → GMP [cytosol]

1252. (No17) (HMR_4048No17)
   4.16458e-07 prot_Q14123 [peroxisome] + pmet_HMR_4048 [cytosol] → GMP [cytosol]

1253. (No18) (HMR_4048No18)
   0.000126263 prot_O43924 [peroxisome] + pmet_HMR_4048 [cytosol] → GMP [cytosol]

1254. (No19) (HMR_4048No19)
   0.000126263 prot_O76083 [peroxisome] + pmet_HMR_4048 [cytosol] → GMP [cytosol]

1255. (No20) (HMR_4048No20)
   0.000233427 prot_Q9NP56 [peroxisome] + pmet_HMR_4048 [cytosol] → GMP [cytosol]

1256. (No21) (HMR_4048No21)
   4.16458e-07 prot_Q14432 [peroxisome] + pmet_HMR_4048 [cytosol] → GMP [cytosol]

1257. (No22) (HMR_4048No22)
   0.000233427 prot_Q07343 [peroxisome] + pmet_HMR_4048 [cytosol] → GMP [cytosol]

1258. (No23) (HMR_4048No23)
   0.000126263 prot_P18545 [peroxisome] + pmet_HMR_4048 [cytosol] → GMP [cytosol]

1259. (No24) (HMR_4048No24)
   4.16458e-07 prot_O00408 [peroxisome] + pmet_HMR_4048 [cytosol] → GMP [cytosol]

1260. (No25) (HMR_4048No25)
   0.000233427 prot_Q13946 [peroxisome] + pmet_HMR_4048 [cytosol] → GMP [cytosol]

1261. (No1) (HMR_4080No1)
   pmet_HMR_4080 [cytosol] + 1.08936e-07 prot_Q01433 [peroxisome] → IMP [cytosol] + NH3 [cytosol]

1262. (No2) (HMR_4080No2)
   pmet_HMR_4080 [cytosol] + 1.08936e-07 prot_P23109 [peroxisome] → IMP [cytosol] + NH3 [cytosol]

1263. (No3) (HMR_4080No3)
   pmet_HMR_4080 [cytosol] + 1.08936e-07 prot_Q01432 [peroxisome] → IMP [cytosol] + NH3 [cytosol]

1264. (No1) (HMR_4085No1)
   AMP [cytosol] + PPi [cytosol] + 0.0292398 prot_P07741 [peroxisome] → adenine [cytosol] + PRPP [cytosol]

1265. (No1) (HMR_4086No1)
   AMP [extracellular] + PPi [extracellular] + 0.0292398 prot_P07741 [peroxisome] → adenine [extracellular] + PRPP [extracellular]

1266. (reversible) (No1) (HMR_4086_REVNo1)
   adenine [extracellular] + PRPP [extracellular] + 9.92063e-05 prot_P07741 [peroxisome] → AMP [extracellular] + PPi [extracellular]

1267. (No1) (HMR_4134No1)
   0.0308642 prot_Q9Y5L3 [peroxisome] + pmet_HMR_4134 [extracellular] → GMP [extracellular] + Pi [extracellular]

1268. (No2) (HMR_4134No2)
   2.67867e-06 prot_P49961 [peroxisome] + pmet_HMR_4134 [extracellular] → GMP [extracellular] + Pi [extracellular]

1269. (No3) (HMR_4134No3)
   2.67867e-06 prot_O75355 [peroxisome] + pmet_HMR_4134 [extracellular] → GMP [extracellular] + Pi [extracellular]

1270. (No4) (HMR_4134No4)
   0.0308642 prot_Q8WVQ1 [peroxisome] + pmet_HMR_4134 [extracellular] → GMP [extracellular] + Pi [extracellular]

1271. (No5) (HMR_4134No5)
   7.25268e-08 prot_O75356 [peroxisome] + pmet_HMR_4134 [extracellular] → GMP [extracellular] + Pi [extracellular]

1272. (No6) (HMR_4134No6)
   2.67867e-06 prot_Q5MY95 [peroxisome] + pmet_HMR_4134 [extracellular] → GMP [extracellular] + Pi [extracellular]

1273. (No7) (HMR_4134No7)
   0.0308642 prot_Q9Y227 [peroxisome] + pmet_HMR_4134 [extracellular] → GMP [extracellular] + Pi [extracellular]

1274. (No8) (HMR_4134No8)
   0.0308642 prot_O75354 [peroxisome] + pmet_HMR_4134 [extracellular] → GMP [extracellular] + Pi [extracellular]

1275. (No1) (HMR_4135No1)
   ADP [mitochondria] + GDP [mitochondria] + 2.13675e-06 prot_Q16774 [peroxisome] → ATP [mitochondria] + GMP [mitochondria]

1276. (reversible) (No1) (HMR_4135_REVNo1)
   ATP [mitochondria] + GMP [mitochondria] + 2.93634e-07 prot_Q16774 [peroxisome] → ADP [mitochondria] + GDP [mitochondria]

1277. (No1) (HMR_4168No1)
   GTP [cytosol] + H2O [cytosol] + 2.68709e-06 prot_Q9BY32 [peroxisome] → GMP [cytosol] + PPi [cytosol]

1278. (No1) (HMR_4171No1)
   2.52525e-06 prot_P14618 [peroxisome] + pmet_HMR_4171 [cytosol] → GTP [cytosol] + pyruvate [cytosol]

1279. (No2) (HMR_4171No2)
   2.52525e-06 prot_P30613 [peroxisome] + pmet_HMR_4171 [cytosol] → GTP [cytosol] + pyruvate [cytosol]

1280. (No1) (HMR_4290No1)
   2.63797e-06 prot_P49961 [peroxisome] + pmet_HMR_4290 [extracellular] → IDP [extracellular] + Pi [extracellular]

1281. (No2) (HMR_4290No2)
   2.63797e-06 prot_O75355 [peroxisome] + pmet_HMR_4290 [extracellular] → IDP [extracellular] + Pi [extracellular]

1282. (No3) (HMR_4290No3)
   2.63797e-06 prot_Q5MY95 [peroxisome] + pmet_HMR_4290 [extracellular] → IDP [extracellular] + Pi [extracellular]

1283. (No1) (HMR_4412No1)
   pmet_HMR_4412 [cytosol] + 9.57854e-05 prot_Q9UPQ9 [peroxisome] → adenylosuccinate [cytosol]

1284. (No2) (HMR_4412No2)
   pmet_HMR_4412 [cytosol] + 9.57854e-05 prot_P30566 [peroxisome] → adenylosuccinate [cytosol]

1285. (No1) (HMR_4417No1)
   9.61169e-07 prot_P15309 [peroxisome] + pmet_HMR_4417 [cytosol] → inosine [cytosol] + Pi [cytosol]

1286. (No2) (HMR_4417No2)
   9.61169e-07 prot_P49902 [peroxisome] + pmet_HMR_4417 [cytosol] → inosine [cytosol] + Pi [cytosol]

1287. (No3) (HMR_4417No3)
   9.61169e-07 prot_Q9BXI3 [peroxisome] + pmet_HMR_4417 [cytosol] → inosine [cytosol] + Pi [cytosol]

1288. (No4) (HMR_4417No4)
   0.00115741 prot_Q9H0P0 [peroxisome] + pmet_HMR_4417 [cytosol] → inosine [cytosol] + Pi [cytosol]

1289. (No5) (HMR_4417No5)
   2.86074e-07 prot_Q8TCD5 [peroxisome] + pmet_HMR_4417 [cytosol] → inosine [cytosol] + Pi [cytosol]

1290. (No6) (HMR_4417No6)
   9.61169e-07 prot_P21589 [peroxisome] + pmet_HMR_4417 [cytosol] → inosine [cytosol] + Pi [cytosol]

1291. (No7) (HMR_4417No7)
   9.61169e-07 prot_Q969T7 [peroxisome] + pmet_HMR_4417 [cytosol] → inosine [cytosol] + Pi [cytosol]

1292. (No8) (HMR_4417No8)
   2.86074e-07 prot_Q9NYW8 [peroxisome] + pmet_HMR_4417 [cytosol] → inosine [cytosol] + Pi [cytosol]

1293. (No9) (HMR_4417No9)
   9.61169e-07 prot_Q96P26 [peroxisome] + pmet_HMR_4417 [cytosol] → inosine [cytosol] + Pi [cytosol]

1294. (No10) (HMR_4417No10)
   2.86074e-07 prot_Q9NPB1 [peroxisome] + pmet_HMR_4417 [cytosol] → inosine [cytosol] + Pi [cytosol]

1295. (No1) (HMR_4419No1)
   pmet_HMR_4419 [cytosol] + 0.000575805 prot_Q9P2T1 [peroxisome] → IMP [cytosol] + NADP+ [cytosol] + NH3 [cytosol]

1296. (No2) (HMR_4419No2)
   pmet_HMR_4419 [cytosol] + 0.000575805 prot_P36959 [peroxisome] → IMP [cytosol] + NADP+ [cytosol] + NH3 [cytosol]

1297. (No1) (HMR_4421No1)
   2.35007e-07 prot_P14618 [peroxisome] + pmet_HMR_4421 [cytosol] → dATP [cytosol] + pyruvate [cytosol]

1298. (No2) (HMR_4421No2)
   2.35007e-07 prot_P30613 [peroxisome] + pmet_HMR_4421 [cytosol] → dATP [cytosol] + pyruvate [cytosol]

1299. (No1) (HMR_4449No1)
   9.61169e-07 prot_P15309 [peroxisome] + pmet_HMR_4449 [cytosol] → guanosine [cytosol] + Pi [cytosol]

1300. (No2) (HMR_4449No2)
   9.61169e-07 prot_P49902 [peroxisome] + pmet_HMR_4449 [cytosol] → guanosine [cytosol] + Pi [cytosol]

1301. (No3) (HMR_4449No3)
   9.61169e-07 prot_Q9BXI3 [peroxisome] + pmet_HMR_4449 [cytosol] → guanosine [cytosol] + Pi [cytosol]

1302. (No4) (HMR_4449No4)
   0.00115741 prot_Q9H0P0 [peroxisome] + pmet_HMR_4449 [cytosol] → guanosine [cytosol] + Pi [cytosol]

1303. (No5) (HMR_4449No5)
   2.86074e-07 prot_Q8TCD5 [peroxisome] + pmet_HMR_4449 [cytosol] → guanosine [cytosol] + Pi [cytosol]

1304. (No6) (HMR_4449No6)
   9.61169e-07 prot_P21589 [peroxisome] + pmet_HMR_4449 [cytosol] → guanosine [cytosol] + Pi [cytosol]

1305. (No7) (HMR_4449No7)
   9.61169e-07 prot_Q969T7 [peroxisome] + pmet_HMR_4449 [cytosol] → guanosine [cytosol] + Pi [cytosol]

1306. (No8) (HMR_4449No8)
   2.86074e-07 prot_Q9NYW8 [peroxisome] + pmet_HMR_4449 [cytosol] → guanosine [cytosol] + Pi [cytosol]

1307. (No9) (HMR_4449No9)
   9.61169e-07 prot_Q96P26 [peroxisome] + pmet_HMR_4449 [cytosol] → guanosine [cytosol] + Pi [cytosol]

1308. (No10) (HMR_4449No10)
   2.86074e-07 prot_Q9NPB1 [peroxisome] + pmet_HMR_4449 [cytosol] → guanosine [cytosol] + Pi [cytosol]

1309. (No1) (HMR_4450No1)
   9.61169e-07 prot_P15309 [peroxisome] + pmet_HMR_4450 [extracellular] → guanosine [extracellular] + Pi [extracellular]

1310. (No2) (HMR_4450No2)
   9.61169e-07 prot_P49902 [peroxisome] + pmet_HMR_4450 [extracellular] → guanosine [extracellular] + Pi [extracellular]

1311. (No3) (HMR_4450No3)
   9.61169e-07 prot_Q9BXI3 [peroxisome] + pmet_HMR_4450 [extracellular] → guanosine [extracellular] + Pi [extracellular]

1312. (No4) (HMR_4450No4)
   0.00115741 prot_Q9H0P0 [peroxisome] + pmet_HMR_4450 [extracellular] → guanosine [extracellular] + Pi [extracellular]

1313. (No5) (HMR_4450No5)
   2.86074e-07 prot_Q8TCD5 [peroxisome] + pmet_HMR_4450 [extracellular] → guanosine [extracellular] + Pi [extracellular]

1314. (No6) (HMR_4450No6)
   9.61169e-07 prot_P21589 [peroxisome] + pmet_HMR_4450 [extracellular] → guanosine [extracellular] + Pi [extracellular]

1315. (No7) (HMR_4450No7)
   9.61169e-07 prot_Q969T7 [peroxisome] + pmet_HMR_4450 [extracellular] → guanosine [extracellular] + Pi [extracellular]

1316. (No8) (HMR_4450No8)
   2.86074e-07 prot_Q9NYW8 [peroxisome] + pmet_HMR_4450 [extracellular] → guanosine [extracellular] + Pi [extracellular]

1317. (No9) (HMR_4450No9)
   9.61169e-07 prot_Q96P26 [peroxisome] + pmet_HMR_4450 [extracellular] → guanosine [extracellular] + Pi [extracellular]

1318. (No10) (HMR_4450No10)
   2.86074e-07 prot_Q9NPB1 [peroxisome] + pmet_HMR_4450 [extracellular] → guanosine [extracellular] + Pi [extracellular]

1319. (No1) (HMR_4480No1)
   3.54761e-07 prot_P54819 [peroxisome] + pmet_HMR_4480 [cytosol] → ATP [cytosol] + dAMP [cytosol]

1320. (No2) (HMR_4480No2)
   pmet_HMR_4480 [cytosol] + 6.82501e-06 prot_P49748 [peroxisome] → ATP [cytosol] + dAMP [cytosol]

1321. (No3) (HMR_4480No3)
   3.54761e-07 prot_Q9Y3D8 [peroxisome] + pmet_HMR_4480 [cytosol] → ATP [cytosol] + dAMP [cytosol]

1322. (No4) (HMR_4480No4)
   pmet_HMR_4480 [cytosol] + 12.5957 prot_O15254 [peroxisome] → ATP [cytosol] + dAMP [cytosol]

1323. (No5) (HMR_4480No5)
   2.51915e-07 prot_P00568 [peroxisome] + pmet_HMR_4480 [cytosol] → ATP [cytosol] + dAMP [cytosol]

1324. (No6) (HMR_4480No6)
   1.44676e-05 prot_P11310 [peroxisome] + pmet_HMR_4480 [cytosol] → ATP [cytosol] + dAMP [cytosol]

1325. (No7) (HMR_4480No7)
   2.51915e-07 prot_Q96M32 [peroxisome] + pmet_HMR_4480 [cytosol] → ATP [cytosol] + dAMP [cytosol]

1326. (No8) (HMR_4480No8)
   2.51915e-07 prot_P27144 [peroxisome] + pmet_HMR_4480 [cytosol] → ATP [cytosol] + dAMP [cytosol]

1327. (No9) (HMR_4480No9)
   2.86369e-08 prot_Q9UKU7 [peroxisome] + pmet_HMR_4480 [cytosol] → ATP [cytosol] + dAMP [cytosol]

1328. (No10) (HMR_4480No10)
   2.51915e-07 prot_Q9Y6K8 [peroxisome] + pmet_HMR_4480 [cytosol] → ATP [cytosol] + dAMP [cytosol]

1329. (No11) (HMR_4480No11)
   2.51915e-07 prot_Q5TCS8 [peroxisome] + pmet_HMR_4480 [cytosol] → ATP [cytosol] + dAMP [cytosol]

1330. (No12) (HMR_4480No12)
   2.51915e-07 prot_Q96MA6 [peroxisome] + pmet_HMR_4480 [cytosol] → ATP [cytosol] + dAMP [cytosol]

1331. (No13) (HMR_4480No13)
   2.86369e-08 prot_Q9H845 [peroxisome] + pmet_HMR_4480 [cytosol] → ATP [cytosol] + dAMP [cytosol]

1332. (No1) (HMR_4481No1)
   pmet_HMR_4481 [cytosol] + 1.54321e-06 prot_Q9NZK5 [peroxisome] → inosine [cytosol] + NH3 [cytosol]

1333. (No2) (HMR_4481No2)
   pmet_HMR_4481 [cytosol] + 1.54321e-06 prot_P00813 [peroxisome] → inosine [cytosol] + NH3 [cytosol]

1334. (No1) (HMR_4482No1)
   1.54321e-06 prot_Q9NZK5 [peroxisome] + pmet_HMR_4482 [extracellular] → inosine [extracellular] + NH3 [extracellular]

1335. (No2) (HMR_4482No2)
   1.54321e-06 prot_P00813 [peroxisome] + pmet_HMR_4482 [extracellular] → inosine [extracellular] + NH3 [extracellular]

1336. (No1) (HMR_4486No1)
   0.000132275 prot_Q2TB90 [peroxisome] + pmet_HMR_4486 [cytosol] → glucose-6-phosphate [cytosol] + IDP [cytosol]

1337. (No2) (HMR_4486No2)
   0.000132275 prot_P19367 [peroxisome] + pmet_HMR_4486 [cytosol] → glucose-6-phosphate [cytosol] + IDP [cytosol]

1338. (No3) (HMR_4486No3)
   0.000132275 prot_P52789 [peroxisome] + pmet_HMR_4486 [cytosol] → glucose-6-phosphate [cytosol] + IDP [cytosol]

1339. (No4) (HMR_4486No4)
   0.000132275 prot_P52790 [peroxisome] + pmet_HMR_4486 [cytosol] → glucose-6-phosphate [cytosol] + IDP [cytosol]

1340. (No1) (HMR_4487No1)
   7.78089e-07 prot_Q2TB90 [peroxisome] + pmet_HMR_4487 [cytosol] → dADP [cytosol] + glucose-6-phosphate [cytosol]

1341. (No2) (HMR_4487No2)
   7.78089e-07 prot_P19367 [peroxisome] + pmet_HMR_4487 [cytosol] → dADP [cytosol] + glucose-6-phosphate [cytosol]

1342. (No3) (HMR_4487No3)
   7.78089e-07 prot_P52789 [peroxisome] + pmet_HMR_4487 [cytosol] → dADP [cytosol] + glucose-6-phosphate [cytosol]

1343. (No4) (HMR_4487No4)
   7.78089e-07 prot_P52790 [peroxisome] + pmet_HMR_4487 [cytosol] → dADP [cytosol] + glucose-6-phosphate [cytosol]

1344. (No1) (HMR_4488No1)
   0.000132275 prot_Q2TB90 [peroxisome] + pmet_HMR_4488 [cytosol] → fructose-6-phosphate [cytosol] + IDP [cytosol]

1345. (No2) (HMR_4488No2)
   0.000132275 prot_P19367 [peroxisome] + pmet_HMR_4488 [cytosol] → fructose-6-phosphate [cytosol] + IDP [cytosol]

1346. (No3) (HMR_4488No3)
   0.000132275 prot_P52789 [peroxisome] + pmet_HMR_4488 [cytosol] → fructose-6-phosphate [cytosol] + IDP [cytosol]

1347. (No4) (HMR_4488No4)
   0.000132275 prot_P52790 [peroxisome] + pmet_HMR_4488 [cytosol] → fructose-6-phosphate [cytosol] + IDP [cytosol]

1348. (No1) (HMR_4489No1)
   7.78089e-07 prot_Q2TB90 [peroxisome] + pmet_HMR_4489 [cytosol] → dADP [cytosol] + fructose-6-phosphate [cytosol]

1349. (No2) (HMR_4489No2)
   7.78089e-07 prot_P19367 [peroxisome] + pmet_HMR_4489 [cytosol] → dADP [cytosol] + fructose-6-phosphate [cytosol]

1350. (No3) (HMR_4489No3)
   7.78089e-07 prot_P52789 [peroxisome] + pmet_HMR_4489 [cytosol] → dADP [cytosol] + fructose-6-phosphate [cytosol]

1351. (No4) (HMR_4489No4)
   7.78089e-07 prot_P52790 [peroxisome] + pmet_HMR_4489 [cytosol] → dADP [cytosol] + fructose-6-phosphate [cytosol]

1352. (No1) (HMR_4492No1)
   0.000132275 prot_Q2TB90 [peroxisome] + pmet_HMR_4492 [cytosol] → IDP [cytosol] + mannose-6-phosphate [cytosol]

1353. (No2) (HMR_4492No2)
   0.000132275 prot_P19367 [peroxisome] + pmet_HMR_4492 [cytosol] → IDP [cytosol] + mannose-6-phosphate [cytosol]

1354. (No3) (HMR_4492No3)
   0.000132275 prot_P52789 [peroxisome] + pmet_HMR_4492 [cytosol] → IDP [cytosol] + mannose-6-phosphate [cytosol]

1355. (No4) (HMR_4492No4)
   0.000132275 prot_P52790 [peroxisome] + pmet_HMR_4492 [cytosol] → IDP [cytosol] + mannose-6-phosphate [cytosol]

1356. (No1) (HMR_4493No1)
   7.78089e-07 prot_Q2TB90 [peroxisome] + pmet_HMR_4493 [cytosol] → dADP [cytosol] + mannose-6-phosphate [cytosol]

1357. (No2) (HMR_4493No2)
   7.78089e-07 prot_P19367 [peroxisome] + pmet_HMR_4493 [cytosol] → dADP [cytosol] + mannose-6-phosphate [cytosol]

1358. (No3) (HMR_4493No3)
   7.78089e-07 prot_P52789 [peroxisome] + pmet_HMR_4493 [cytosol] → dADP [cytosol] + mannose-6-phosphate [cytosol]

1359. (No4) (HMR_4493No4)
   7.78089e-07 prot_P52790 [peroxisome] + pmet_HMR_4493 [cytosol] → dADP [cytosol] + mannose-6-phosphate [cytosol]

1360. (No1) (HMR_4495No1)
   0.000132275 prot_Q2TB90 [peroxisome] + pmet_HMR_4495 [cytosol] → glucosamine-6-phosphate [cytosol] + IDP [cytosol]

1361. (No2) (HMR_4495No2)
   0.000132275 prot_P19367 [peroxisome] + pmet_HMR_4495 [cytosol] → glucosamine-6-phosphate [cytosol] + IDP [cytosol]

1362. (No3) (HMR_4495No3)
   0.000132275 prot_P52789 [peroxisome] + pmet_HMR_4495 [cytosol] → glucosamine-6-phosphate [cytosol] + IDP [cytosol]

1363. (No4) (HMR_4495No4)
   0.000132275 prot_P52790 [peroxisome] + pmet_HMR_4495 [cytosol] → glucosamine-6-phosphate [cytosol] + IDP [cytosol]

1364. (No1) (HMR_4496No1)
   7.78089e-07 prot_Q2TB90 [peroxisome] + pmet_HMR_4496 [cytosol] → dADP [cytosol] + glucosamine-6-phosphate [cytosol]

1365. (No2) (HMR_4496No2)
   7.78089e-07 prot_P19367 [peroxisome] + pmet_HMR_4496 [cytosol] → dADP [cytosol] + glucosamine-6-phosphate [cytosol]

1366. (No3) (HMR_4496No3)
   7.78089e-07 prot_P52789 [peroxisome] + pmet_HMR_4496 [cytosol] → dADP [cytosol] + glucosamine-6-phosphate [cytosol]

1367. (No4) (HMR_4496No4)
   7.78089e-07 prot_P52790 [peroxisome] + pmet_HMR_4496 [cytosol] → dADP [cytosol] + glucosamine-6-phosphate [cytosol]

1368. (No1) (HMR_4573No1)
   2.35007e-07 prot_P14618 [peroxisome] + pmet_HMR_4573 [cytosol] → dGTP [cytosol] + pyruvate [cytosol]

1369. (No2) (HMR_4573No2)
   2.35007e-07 prot_P30613 [peroxisome] + pmet_HMR_4573 [cytosol] → dGTP [cytosol] + pyruvate [cytosol]

1370. (No1) (HMR_4602No1)
   9.61169e-07 prot_P15309 [peroxisome] + pmet_HMR_4602 [cytosol] → deoxyguanosine [cytosol] + Pi [cytosol]

1371. (No1) (HMR_4600No1)
   ATP [cytosol] + deoxyguanosine [cytosol] + 9.25926e-05 prot_Q16854 [peroxisome] → ADP [cytosol] + dGMP [cytosol]

1372. (No2) (HMR_4602No2)
   9.61169e-07 prot_P49902 [peroxisome] + pmet_HMR_4602 [cytosol] → deoxyguanosine [cytosol] + Pi [cytosol]

1373. (No3) (HMR_4602No3)
   9.61169e-07 prot_Q9BXI3 [peroxisome] + pmet_HMR_4602 [cytosol] → deoxyguanosine [cytosol] + Pi [cytosol]

1374. (No4) (HMR_4602No4)
   0.00115741 prot_Q9H0P0 [peroxisome] + pmet_HMR_4602 [cytosol] → deoxyguanosine [cytosol] + Pi [cytosol]

1375. (No5) (HMR_4602No5)
   2.86074e-07 prot_Q8TCD5 [peroxisome] + pmet_HMR_4602 [cytosol] → deoxyguanosine [cytosol] + Pi [cytosol]

1376. (No6) (HMR_4602No6)
   9.61169e-07 prot_P21589 [peroxisome] + pmet_HMR_4602 [cytosol] → deoxyguanosine [cytosol] + Pi [cytosol]

1377. (No7) (HMR_4602No7)
   9.61169e-07 prot_Q969T7 [peroxisome] + pmet_HMR_4602 [cytosol] → deoxyguanosine [cytosol] + Pi [cytosol]

1378. (No8) (HMR_4602No8)
   2.86074e-07 prot_Q9NYW8 [peroxisome] + pmet_HMR_4602 [cytosol] → deoxyguanosine [cytosol] + Pi [cytosol]

1379. (No9) (HMR_4602No9)
   9.61169e-07 prot_Q96P26 [peroxisome] + pmet_HMR_4602 [cytosol] → deoxyguanosine [cytosol] + Pi [cytosol]

1380. (No10) (HMR_4602No10)
   2.86074e-07 prot_Q9NPB1 [peroxisome] + pmet_HMR_4602 [cytosol] → deoxyguanosine [cytosol] + Pi [cytosol]

1381. (No1) (HMR_4603No1)
   pmet_HMR_4603 [cytosol] + 3.38753e-05 prot_P19971 [peroxisome] → deoxyguanosine [cytosol] + Pi [cytosol]

1382. (No2) (HMR_4603No2)
   5.78704e-06 prot_P00491 [peroxisome] + pmet_HMR_4603 [cytosol] → deoxyguanosine [cytosol] + Pi [cytosol]

1383. (No1) (HMR_4611No1)
   pmet_HMR_4611 [cytosol] + 0.000957854 prot_Q7LG56 [peroxisome] → dATP [cytosol] + H2O [cytosol] + oxidized thioredoxin [cytosol]

1384. (No1) (HMR_9544No1)
   H2O [cytosol] + oxidized thioredoxin [cytosol] + peptide-L-methionine [cytosol] + 0.000356125 prot_Q9UJ68 [peroxisome] → peptide-L-methionine-(S)-S-oxide [cytosol] + thioredoxin [cytosol]

1385. (reversible) (No1) (HMR_9544_REVNo1)
   peptide-L-methionine-(S)-S-oxide [cytosol] + thioredoxin [cytosol] + 0.00185185 prot_Q9UJ68 [peroxisome] → H2O [cytosol] + oxidized thioredoxin [cytosol] + peptide-L-methionine [cytosol]

1386. (No2) (HMR_4611No2)
   pmet_HMR_4611 [cytosol] + 0.000957854 prot_P10599 [peroxisome] → dATP [cytosol] + H2O [cytosol] + oxidized thioredoxin [cytosol]

1387. (No3) (HMR_4611No3)
   pmet_HMR_4611 [cytosol] + 0.000957854 prot_P23921 [peroxisome] → dATP [cytosol] + H2O [cytosol] + oxidized thioredoxin [cytosol]

1388. (No4) (HMR_4611No4)
   pmet_HMR_4611 [cytosol] + 0.000957854 prot_P31350 [peroxisome] → dATP [cytosol] + H2O [cytosol] + oxidized thioredoxin [cytosol]

1389. (No1) (HMR_4612No1)
   0.000957854 prot_Q7LG56 [peroxisome] + pmet_HMR_4612 [cytosol] → dADP [cytosol] + H2O [cytosol] + oxidized thioredoxin [cytosol]

1390. (No2) (HMR_4612No2)
   0.000957854 prot_P10599 [peroxisome] + pmet_HMR_4612 [cytosol] → dADP [cytosol] + H2O [cytosol] + oxidized thioredoxin [cytosol]

1391. (No3) (HMR_4612No3)
   0.000957854 prot_P23921 [peroxisome] + pmet_HMR_4612 [cytosol] → dADP [cytosol] + H2O [cytosol] + oxidized thioredoxin [cytosol]

1392. (No4) (HMR_4612No4)
   0.000957854 prot_P31350 [peroxisome] + pmet_HMR_4612 [cytosol] → dADP [cytosol] + H2O [cytosol] + oxidized thioredoxin [cytosol]

1393. (No1) (HMR_4614No1)
   0.000957854 prot_Q7LG56 [peroxisome] + pmet_HMR_4614 [cytosol] → dGTP [cytosol] + H2O [cytosol] + oxidized thioredoxin [cytosol]

1394. (No2) (HMR_4614No2)
   0.000957854 prot_P10599 [peroxisome] + pmet_HMR_4614 [cytosol] → dGTP [cytosol] + H2O [cytosol] + oxidized thioredoxin [cytosol]

1395. (No3) (HMR_4614No3)
   0.000957854 prot_P23921 [peroxisome] + pmet_HMR_4614 [cytosol] → dGTP [cytosol] + H2O [cytosol] + oxidized thioredoxin [cytosol]

1396. (No4) (HMR_4614No4)
   0.000957854 prot_P31350 [peroxisome] + pmet_HMR_4614 [cytosol] → dGTP [cytosol] + H2O [cytosol] + oxidized thioredoxin [cytosol]

1397. (No1) (HMR_4615No1)
   0.000957854 prot_Q7LG56 [peroxisome] + pmet_HMR_4615 [cytosol] → dGDP [cytosol] + H2O [cytosol] + oxidized thioredoxin [cytosol]

1398. (No2) (HMR_4615No2)
   0.000957854 prot_P10599 [peroxisome] + pmet_HMR_4615 [cytosol] → dGDP [cytosol] + H2O [cytosol] + oxidized thioredoxin [cytosol]

1399. (No3) (HMR_4615No3)
   0.000957854 prot_P23921 [peroxisome] + pmet_HMR_4615 [cytosol] → dGDP [cytosol] + H2O [cytosol] + oxidized thioredoxin [cytosol]

1400. (No4) (HMR_4615No4)
   0.000957854 prot_P31350 [peroxisome] + pmet_HMR_4615 [cytosol] → dGDP [cytosol] + H2O [cytosol] + oxidized thioredoxin [cytosol]

1401. (No1) (HMR_4617No1)
   0.000957854 prot_Q7LG56 [peroxisome] + pmet_HMR_4617 [cytosol] → dCTP [cytosol] + H2O [cytosol] + oxidized thioredoxin [cytosol]

1402. (No2) (HMR_4617No2)
   0.000957854 prot_P10599 [peroxisome] + pmet_HMR_4617 [cytosol] → dCTP [cytosol] + H2O [cytosol] + oxidized thioredoxin [cytosol]

1403. (No3) (HMR_4617No3)
   0.000957854 prot_P23921 [peroxisome] + pmet_HMR_4617 [cytosol] → dCTP [cytosol] + H2O [cytosol] + oxidized thioredoxin [cytosol]

1404. (No4) (HMR_4617No4)
   0.000957854 prot_P31350 [peroxisome] + pmet_HMR_4617 [cytosol] → dCTP [cytosol] + H2O [cytosol] + oxidized thioredoxin [cytosol]

1405. (No1) (HMR_4618No1)
   0.000957854 prot_Q7LG56 [peroxisome] + pmet_HMR_4618 [cytosol] → dUTP [cytosol] + H2O [cytosol] + oxidized thioredoxin [cytosol]

1406. (No2) (HMR_4618No2)
   0.000957854 prot_P10599 [peroxisome] + pmet_HMR_4618 [cytosol] → dUTP [cytosol] + H2O [cytosol] + oxidized thioredoxin [cytosol]

1407. (No3) (HMR_4618No3)
   0.000957854 prot_P23921 [peroxisome] + pmet_HMR_4618 [cytosol] → dUTP [cytosol] + H2O [cytosol] + oxidized thioredoxin [cytosol]

1408. (No4) (HMR_4618No4)
   0.000957854 prot_P31350 [peroxisome] + pmet_HMR_4618 [cytosol] → dUTP [cytosol] + H2O [cytosol] + oxidized thioredoxin [cytosol]

1409. (No1) (HMR_4619No1)
   0.000957854 prot_Q7LG56 [peroxisome] + pmet_HMR_4619 [cytosol] → dCDP [cytosol] + H2O [cytosol] + oxidized thioredoxin [cytosol]

1410. (No2) (HMR_4619No2)
   0.000957854 prot_P10599 [peroxisome] + pmet_HMR_4619 [cytosol] → dCDP [cytosol] + H2O [cytosol] + oxidized thioredoxin [cytosol]

1411. (No3) (HMR_4619No3)
   0.000957854 prot_P23921 [peroxisome] + pmet_HMR_4619 [cytosol] → dCDP [cytosol] + H2O [cytosol] + oxidized thioredoxin [cytosol]

1412. (No4) (HMR_4619No4)
   0.000957854 prot_P31350 [peroxisome] + pmet_HMR_4619 [cytosol] → dCDP [cytosol] + H2O [cytosol] + oxidized thioredoxin [cytosol]

1413. (No1) (HMR_4621No1)
   0.000957854 prot_Q7LG56 [peroxisome] + pmet_HMR_4621 [cytosol] → dUDP [cytosol] + H2O [cytosol] + oxidized thioredoxin [cytosol]

1414. (No2) (HMR_4621No2)
   0.000957854 prot_P10599 [peroxisome] + pmet_HMR_4621 [cytosol] → dUDP [cytosol] + H2O [cytosol] + oxidized thioredoxin [cytosol]

1415. (No3) (HMR_4621No3)
   0.000957854 prot_P23921 [peroxisome] + pmet_HMR_4621 [cytosol] → dUDP [cytosol] + H2O [cytosol] + oxidized thioredoxin [cytosol]

1416. (No4) (HMR_4621No4)
   0.000957854 prot_P31350 [peroxisome] + pmet_HMR_4621 [cytosol] → dUDP [cytosol] + H2O [cytosol] + oxidized thioredoxin [cytosol]

1417. (No1) (HMR_4632No1)
   9.61169e-07 prot_P15309 [peroxisome] + pmet_HMR_4632 [cytosol] → deoxyadenosine [cytosol] + Pi [cytosol]

1418. (No1) (HMR_4633No1)
   ATP [cytosol] + deoxyadenosine [cytosol] + 1.54321e-06 prot_P00813 [peroxisome] → ADP [cytosol] + dAMP [cytosol]

1419. (No2) (HMR_4632No2)
   9.61169e-07 prot_P49902 [peroxisome] + pmet_HMR_4632 [cytosol] → deoxyadenosine [cytosol] + Pi [cytosol]

1420. (No3) (HMR_4632No3)
   9.61169e-07 prot_Q9BXI3 [peroxisome] + pmet_HMR_4632 [cytosol] → deoxyadenosine [cytosol] + Pi [cytosol]

1421. (No4) (HMR_4632No4)
   0.00115741 prot_Q9H0P0 [peroxisome] + pmet_HMR_4632 [cytosol] → deoxyadenosine [cytosol] + Pi [cytosol]

1422. (No5) (HMR_4632No5)
   2.86074e-07 prot_Q8TCD5 [peroxisome] + pmet_HMR_4632 [cytosol] → deoxyadenosine [cytosol] + Pi [cytosol]

1423. (No6) (HMR_4632No6)
   9.61169e-07 prot_P21589 [peroxisome] + pmet_HMR_4632 [cytosol] → deoxyadenosine [cytosol] + Pi [cytosol]

1424. (No7) (HMR_4632No7)
   9.61169e-07 prot_Q969T7 [peroxisome] + pmet_HMR_4632 [cytosol] → deoxyadenosine [cytosol] + Pi [cytosol]

1425. (No8) (HMR_4632No8)
   2.86074e-07 prot_Q9NYW8 [peroxisome] + pmet_HMR_4632 [cytosol] → deoxyadenosine [cytosol] + Pi [cytosol]

1426. (No9) (HMR_4632No9)
   9.61169e-07 prot_Q96P26 [peroxisome] + pmet_HMR_4632 [cytosol] → deoxyadenosine [cytosol] + Pi [cytosol]

1427. (No10) (HMR_4632No10)
   2.86074e-07 prot_Q9NPB1 [peroxisome] + pmet_HMR_4632 [cytosol] → deoxyadenosine [cytosol] + Pi [cytosol]

1428. (No1) (HMR_4694No1)
   1.54321e-06 prot_Q9NZK5 [peroxisome] + pmet_HMR_4694 [cytosol] → deoxyinosine [cytosol] + NH3 [cytosol]

1429. (No2) (HMR_4694No2)
   1.54321e-06 prot_P00813 [peroxisome] + pmet_HMR_4694 [cytosol] → deoxyinosine [cytosol] + NH3 [cytosol]

1430. (No1) (HMR_4695No1)
   0.0050597 prot_P19971 [peroxisome] + pmet_HMR_4695 [cytosol] → deoxyadenosine [cytosol] + Pi [cytosol]

1431. (No2) (HMR_4695No2)
   2.52525e-06 prot_P00491 [peroxisome] + pmet_HMR_4695 [cytosol] → deoxyadenosine [cytosol] + Pi [cytosol]

1432. (No1) (HMR_4705No1)
   9.61169e-07 prot_P15309 [peroxisome] + pmet_HMR_4705 [cytosol] → Pi [cytosol] + xanthosine [cytosol]

1433. (No2) (HMR_4705No2)
   9.61169e-07 prot_P49902 [peroxisome] + pmet_HMR_4705 [cytosol] → Pi [cytosol] + xanthosine [cytosol]

1434. (No3) (HMR_4705No3)
   9.61169e-07 prot_Q9BXI3 [peroxisome] + pmet_HMR_4705 [cytosol] → Pi [cytosol] + xanthosine [cytosol]

1435. (No4) (HMR_4705No4)
   0.00115741 prot_Q9H0P0 [peroxisome] + pmet_HMR_4705 [cytosol] → Pi [cytosol] + xanthosine [cytosol]

1436. (No5) (HMR_4705No5)
   2.86074e-07 prot_Q8TCD5 [peroxisome] + pmet_HMR_4705 [cytosol] → Pi [cytosol] + xanthosine [cytosol]

1437. (No6) (HMR_4705No6)
   9.61169e-07 prot_P21589 [peroxisome] + pmet_HMR_4705 [cytosol] → Pi [cytosol] + xanthosine [cytosol]

1438. (No7) (HMR_4705No7)
   9.61169e-07 prot_Q969T7 [peroxisome] + pmet_HMR_4705 [cytosol] → Pi [cytosol] + xanthosine [cytosol]

1439. (No8) (HMR_4705No8)
   2.86074e-07 prot_Q9NYW8 [peroxisome] + pmet_HMR_4705 [cytosol] → Pi [cytosol] + xanthosine [cytosol]

1440. (No9) (HMR_4705No9)
   9.61169e-07 prot_Q96P26 [peroxisome] + pmet_HMR_4705 [cytosol] → Pi [cytosol] + xanthosine [cytosol]

1441. (No10) (HMR_4705No10)
   2.86074e-07 prot_Q9NPB1 [peroxisome] + pmet_HMR_4705 [cytosol] → Pi [cytosol] + xanthosine [cytosol]

1442. (No1) (HMR_4709No1)
   3.38753e-05 prot_P19971 [peroxisome] + pmet_HMR_4709 [cytosol] → deoxyinosine [cytosol] + Pi [cytosol]

1443. (No2) (HMR_4709No2)
   2.52525e-06 prot_P00491 [peroxisome] + pmet_HMR_4709 [cytosol] → deoxyinosine [cytosol] + Pi [cytosol]

1444. (No1) (HMR_4802No1)
   5-phosphoribosylformylglycinamidine [cytosol] + ATP [cytosol] + 3.7037e-05 prot_P22102 [peroxisome] → ADP [cytosol] + AIR [cytosol] + Pi [cytosol]

1445. (reversible) (No1) (HMR_4804_REVNo1)
   AIR [cytosol] + CO2 [cytosol] + 3.6075e-06 prot_P22234 [peroxisome] → 5-phosphoribosyl-4-carboxy-5-aminoimidazole [cytosol]

1446. (No1) (HMR_4804No1)
   5-phosphoribosyl-4-carboxy-5-aminoimidazole [cytosol] + 6.94444e-06 prot_P22234 [peroxisome] → AIR [cytosol] + CO2 [cytosol]

1447. (No1) (HMR_4812No1)
   9.57854e-05 prot_Q9UPQ9 [peroxisome] + pmet_HMR_4812 [cytosol] → SAICAR [cytosol]

1448. (No2) (HMR_4812No2)
   9.57854e-05 prot_P30566 [peroxisome] + pmet_HMR_4812 [cytosol] → SAICAR [cytosol]

1449. (No1) (HMR_5301No1)
   pmet_HMR_5301 [cytosol] + 8.68056e-05 prot_Q9HA47 [peroxisome] → GDP [cytosol] + UMP [cytosol]

1450. (No2) (HMR_5301No2)
   pmet_HMR_5301 [cytosol] + 8.68056e-05 prot_Q9BZX2 [peroxisome] → GDP [cytosol] + UMP [cytosol]

1451. (No3) (HMR_5301No3)
   pmet_HMR_5301 [cytosol] + 8.68056e-05 prot_Q9NWZ5 [peroxisome] → GDP [cytosol] + UMP [cytosol]

1452. (No1) (HMR_6601No1)
   allantoate [cytosol] + H2O [cytosol] + 3.7037e-07 prot_Q8N6M5 [peroxisome] → urea [cytosol] + ureidoglycolate [cytosol]

1453. (No1) (HMR_6602No1)
   pmet_HMR_6602 [cytosol] + 7.03235e-07 prot_P30041 [peroxisome] → alloxan [cytosol] + urea [cytosol]

1454. (No2) (HMR_6602No2)
   pmet_HMR_6602 [cytosol] + 4.53145e-05 prot_P11678 [peroxisome] → alloxan [cytosol] + urea [cytosol]

1455. (No3) (HMR_6602No3)
   pmet_HMR_6602 [cytosol] + 4.53145e-05 prot_Q92626 [peroxisome] → alloxan [cytosol] + urea [cytosol]

1456. (No4) (HMR_6602No4)
   pmet_HMR_6602 [cytosol] + 4.53145e-05 prot_A1KZ92 [peroxisome] → alloxan [cytosol] + urea [cytosol]

1457. (No5) (HMR_6602No5)
   pmet_HMR_6602 [cytosol] + 4.53145e-05 prot_P22079 [peroxisome] → alloxan [cytosol] + urea [cytosol]

1458. (No1) (HMR_6603No1)
   7.03235e-07 prot_P30041 [peroxisome] + pmet_HMR_6603 [extracellular] → alloxan [extracellular] + urea [extracellular]

1459. (No2) (HMR_6603No2)
   4.53145e-05 prot_P11678 [peroxisome] + pmet_HMR_6603 [extracellular] → alloxan [extracellular] + urea [extracellular]

1460. (No3) (HMR_6603No3)
   4.53145e-05 prot_Q92626 [peroxisome] + pmet_HMR_6603 [extracellular] → alloxan [extracellular] + urea [extracellular]

1461. (No4) (HMR_6603No4)
   4.53145e-05 prot_A1KZ92 [peroxisome] + pmet_HMR_6603 [extracellular] → alloxan [extracellular] + urea [extracellular]

1462. (No5) (HMR_6603No5)
   4.53145e-05 prot_P22079 [peroxisome] + pmet_HMR_6603 [extracellular] → alloxan [extracellular] + urea [extracellular]

1463. (No1) (HMR_7144No1)
   pmet_HMR_7144 [cytosol] + 7.93651e-06 prot_O94759 [peroxisome] → AMP [cytosol] + ribose-5-phosphate [cytosol]

1464. (No2) (HMR_7144No2)
   pmet_HMR_7144 [cytosol] + 7.71605e-05 prot_Q9UKK9 [peroxisome] → AMP [cytosol] + ribose-5-phosphate [cytosol]

1465. (No3) (HMR_7144No3)
   pmet_HMR_7144 [cytosol] + 7.93651e-06 prot_Q3LIE5 [peroxisome] → AMP [cytosol] + ribose-5-phosphate [cytosol]

1466. (No4) (HMR_7144No4)
   pmet_HMR_7144 [cytosol] + 7.93651e-06 prot_Q9BW91 [peroxisome] → AMP [cytosol] + ribose-5-phosphate [cytosol]

1467. (No1) (HMR_4016No1)
   pmet_HMR_4016 [cytosol] + 5.62303e-06 prot_Q13232 [peroxisome] → ATP [cytosol] + GDP [cytosol]

1468. (No2) (HMR_4016No2)
   pmet_HMR_4016 [cytosol] + 5.62303e-06 prot_O00746 [peroxisome] → ATP [cytosol] + GDP [cytosol]

1469. (No3) (HMR_4016No3)
   pmet_HMR_4016 [cytosol] + 5.62303e-06 prot_P56597 [peroxisome] → ATP [cytosol] + GDP [cytosol]